Lactobacillus fermentum L930BB (Tjmoutinho/Lactobacillus), a genome-scale metabolic model of Limosilactobacillus fermentum L930BB: subsystems with one or two reactions
The model file names no subsystems; reactions are grouped by the subsystem or pathway that their identifiers have in BiGG, VMH, KEGG or MetaCyc, so a group may be only a fragment of its pathway.

1. (S)-3-Hydroxybutanoyl-CoA:NADP+ oxidoreductase, EC 1.1.1.157
   NADP + (S)-3-Hydroxybutyryl-CoA <=> NADPH + H+ + Acetoacetyl-CoA  (cytosol)
   Genes: 1407052_._3_._peg_._436 or 1407052_._3_._peg_._436
2. 4-Carboxymuconolactone carboxy-lyase, EC 4.1.1.44
   H+ + 4-Carboxymuconolactone => CO2 + 3-oxoadipate-enol-lactone  (cytosol)
   Genes: 1407052_._3_._peg_._792
Subsystem: Benzoate degradation

1. trans-2-Methyl-5-isopropylhexa-2,5-dienal dehydrogenase, EC 1.2.1.-
   H2O + NAD + trans-2-Methyl-5-isopropylhexa-2,5-dienal <=> NADH + 2 H+ + trans-2-Methyl-5-isopropylhexa-2,5-dienoic acid  (cytosol)
   Genes: 1407052_._3_._peg_._1074
2. cis-2-Methyl-5-isopropylhexa-2,5-dienal dehydrogenase, EC 1.2.1.-
   H2O + NAD + cis-2-Methyl-5-isopropylhexa-2,5-dienal <=> NADH + 2 H+ + cis-2-Methyl-5-isopropylhexa-2,5-dienoic acid  (cytosol)
   Genes: 1407052_._3_._peg_._1074
Subsystem: Limonene and pinene degradation

1. S-ribosylhomocysteine lyase, EC 4.4.1.21
   S-Ribosylhomocysteine => Homocysteine + 4-5-dihydroxy-2-3-pentanedione  (cytosol)
   Genes: 1407052_._3_._peg_._346
Subsystem: S-adenosyl-L-methionine cycle I

1. ATP:D-fructose-6-phosphate 1-phosphotransferase, EC 2.7.1.11
   ATP + D-fructose-6-phosphate <=> ADP + H+ + D-fructose-1,6-bisphosphate  (cytosol)
   Genes: 1407052_._3_._peg_._1487 or 1407052_._3_._peg_._283
2. D-Fructose-1,6-bisphosphate 1-phosphohydrolase, EC 3.1.3.11
   H2O + D-fructose-1,6-bisphosphate => Phosphate + D-fructose-6-phosphate  (cytosol)
   Genes: 1407052_._3_._peg_._807
Subsystem: Methane metabolism

1. Guanosine aminohydrolase, EC 3.5.4.15
   H2O + H+ + Guanosine <=> NH3 + Xanthosine  (cytosol)
   Genes: 1407052_._3_._peg_._815
Subsystem: superpathway of purines degradation in plants

1. Spermidine:putrescine 4-aminobutyltransferase (propane-1,3-diamine-forming), EC 2.5.1.44, 2.5.1.45
   Putrescine + Spermidine <=> 1,3-Propanediamine + Homospermidine  (cytosol)
   Genes: 1407052_._3_._peg_._251
Subsystem: homospermidine biosynthesis

1. diphosphate phosphohydrolase, EC 3.6.1.1
   H2O + PPi => 2 Phosphate + H+  (cytosol)
   Genes: 1407052_._3_._peg_._596
Subsystem: (aminomethyl)phosphonate degradation

1. Putrescine:putrescine 4-aminobutyltransferase (ammonia-forming), EC 2.5.1.44
   2 Putrescine <=> NH3 + Homospermidine  (cytosol)
   Genes: 1407052_._3_._peg_._251
Subsystem: Tropane, piperidine and pyridine alkaloid biosynthesis

1. CTP:ethanolamine-phosphate cytidylyltransferase, EC 2.7.7.14
   CTP + Ciliatine <=> PPi + H+ + CMPciliatine  (cytosol)
   Genes: 1407052_._3_._peg_._1445
Subsystem: Phosphonate and phosphinate metabolism

1. 2-deoxy-D-gluconate 3-dehydrogenase, EC 1.1.1.125
   NAD + 2-Deoxy-D-gluconate <=> NADH + H+ + 3-Dehydro-2-deoxy-D-gluconate  (cytosol)
   Genes: 1407052_._3_._peg_._1949 or 1407052_._3_._peg_._491
Subsystem: 2-deoxy-D-glucose 6-phosphate degradation

1. 1D-myo-Inositol 1-phosphate phosphohydrolase, EC 3.1.3.25
   H2O + Inositol 1-phosphate => Phosphate + L-Inositol  (cytosol)
   Genes: 1407052_._3_._peg_._1574
2. 1D-myo-Inositol 4-phosphate phosphohydrolase, EC 3.1.3.25
   H2O + Inositol 4-phosphate => Phosphate + L-Inositol  (cytosol)
   Genes: 1407052_._3_._peg_._1574
Subsystem: Inositol phosphate metabolism

1. N-(D-1-carboxyethyl)-beta-alanine:NAD+ oxidoreductase (beta-alanine-forming), EC 1.5.1.26
   H2O + NAD + beta-Alanopine <=> NADH + Pyruvate + H+ + beta-Alanine  (cytosol)
   Genes: 1407052_._3_._peg_._1046
Subsystem: pyruvate fermentation to opines

1. L-Citrulline N5-carbamoyldihydrolase, EC 3.5.1.20
   H2O + 2 H+ + Citrulline <=> CO2 + NH3 + Ornithine  (cytosol)
   Genes: 1407052_._3_._peg_._367
Subsystem: L-proline biosynthesis II (from arginine)

1. UDP-N-acetyl-D-mannosamine:N-acetyl-beta-D-glucosaminyldiphosphoundecaprenol beta-1,4-N-acetylmannosaminyltransferase, EC 2.4.1.187
   UDP-N-acetyl-D-mannosamine + Undecaprenyl diphospho N-acetyl-glucosamine <=> UDP + N-Acetyl-beta-D-mannosaminyl-1,4-N-acetyl-D- glucosaminyldiphosphoundecaprenol  (cytosol)
   Genes: 1407052_._3_._peg_._1775
Subsystem: poly(ribitol phosphate) wall teichoic acid biosynthesis I (B. subtilis)

1. rxn07312, EC 2.1.1.41
   S-Adenosyl-L-methionine + Cycloartenol <=> S-Adenosyl-homocysteine + H+ + 24-Methylenecycloartanol  (cytosol)
   Genes: 1407052_._3_._peg_._1047
2. S-Adenosyl-L-methionine:zymosterol C-methyltransferase, EC 2.1.1.41
   S-Adenosyl-L-methionine + Zymosterol <=> S-Adenosyl-homocysteine + H+ + Fecosterol  (cytosol)
   Genes: 1407052_._3_._peg_._1047
Subsystem: Steroid biosynthesis

1. sucrose:sucrose 1'-beta-D-fructosyltransferase, EC 2.4.1.99
   2 Sucrose <=> D-Glucose + 1F-beta-D-Fructosylsucrose  (cytosol)
   Genes: 1407052_._3_._peg_._1650 or 1407052_._3_._peg_._1794
Subsystem: fructan biosynthesis

1. glycerol transport in/out via diffusion reversible
   Glycerol [cytosol] <=> Glycerol [extracellular]
   Genes: 1407052_._3_._peg_._1663
Subsystem: glycerol degradation I

1. ATP:3'-dephospho-CoA 5-triphosphoribosyltransferase, EC 2.4.2.52, 2.7.8.25
   ATP + Dephospho-CoA <=> Adenine + 2'-(5''-triphosphoribosyl)-3'-dephospho-CoA  (cytosol)
   Genes: 1407052_._3_._peg_._1827
Subsystem: citrate lyase activation

1. rxn03762, EC 2.5.1.66
   L-Arginine + Glyceraldehyde3-phosphate <=> Phosphate + H+ + L-N2-(2-Carboxyethyl)arginine  (cytosol)
   Genes: 1407052_._3_._peg_._1840 or 1407052_._3_._peg_._881
Subsystem: Clavulanic acid biosynthesis

1. Acylamide aminohydrolase, EC 3.5.1.4
   H2O + Benzamide => NH3 + Benzoate  (cytosol)
   Genes: 1407052_._3_._peg_._918
Subsystem: Aminobenzoate degradation

1. (S)-3-Hydroxybutanoyl-CoA:NADP+ oxidoreductase, EC 1.1.1.157, 1.1.1.36
   NADP + 3-Hydroxybutanoyl-CoA <=> NADPH + 2 H+ + Acetoacetyl-CoA  (cytosol)
   Genes: 1407052_._3_._peg_._436
Subsystem: acetyl-CoA fermentation to butanoate II

1. acetyl-CoA:acetoacetyl-CoA C-acetyltransferase (thioester-hydrolysing, carboxymethyl-forming), EC 2.3.3.10, 4.1.3.5
   H2O + Acetyl-CoA + Acetoacetyl-CoA => CoA + H+ + HMG-CoA  (cytosol)
   Genes: 1407052_._3_._peg_._1001
Subsystem: Synthesis and degradation of ketone bodies

1. D-glucose transport in via proton symport
   D-Glucose [extracellular] + H+ [extracellular] <=> D-Glucose [cytosol] + H+ [cytosol]
   Genes: 1407052_._3_._peg_._1240
Subsystem: 1,3-propanediol biosynthesis (engineered)

1. rxn07261, EC 2.7.8.1
   CMP + 2 H+ + Plasmenylethanolamine <=> CDPethanolamine + 1-Alkenyl-2-acylglycerol  (cytosol)
   Genes: 1407052_._3_._peg_._1543
2. CDPethanolamine:1-alkyl-2-acylglycerol ethanolaminephosphotransferase, EC 2.7.8.1
   CDPethanolamine + 1-Alkyl-2-acylglycerol <=> CMP + 2 H+ + 1-Alkyl-2-acylglycerophosphoethanolamine  (cytosol)
   Genes: 1407052_._3_._peg_._1543
Subsystem: Ether lipid metabolism

1. ATP:lipoate adenylyltransferase, EC 2.7.7.63
   ATP + Lipoate <=> PPi + Lipoyl-AMP  (cytosol)
   Genes: 1407052_._3_._peg_._230 or 1407052_._3_._peg_._472 or 1407052_._3_._peg_._797
Subsystem: Lipoic acid metabolism

1. UDP galactose:undecaprenyl-phosphate galactose phosphotransferase, EC 2.7.8.6
   UDP-galactose + Undecaprenylphosphate <=> UMP + alpha-D-Galactosyl-diphosphoundecaprenol  (cytosol)
   Genes: 1407052_._3_._peg_._1620
Subsystem: succinoglycan biosynthesis

1. rxn03921, EC 1.2.1.-
   H2O + NAD + 1-Hydroxy-2-naphthaldehyde <=> NADH + 2 H+ + 1-Hydroxy-2-naphthoate  (cytosol)
   Genes: 1407052_._3_._peg_._1074
2. 2-formylbenzoate:NAD+ oxidoreductase, EC 1.2.1.78
   H2O + NAD + o-Formylbenzoic acid <=> NADH + 2 H+ + Phthalate  (cytosol)
   Genes: 1407052_._3_._peg_._1074
Subsystem: Polycyclic aromatic hydrocarbon degradation

1. trans-3-Chloro-2-propene-1-ol:NAD+ oxidoreductase, EC 1.1.1.1
   NAD + trans-3-Chloro-2-propene-1-ol <=> NADH + H+ + 3-Chloroallyl aldehyde  (cytosol)
   Genes: 1407052_._3_._peg_._1309 or 1407052_._3_._peg_._237 or 1407052_._3_._peg_._325 or 1407052_._3_._peg_._551 or 1407052_._3_._peg_._984
2. cis-3-Chloro-2-propene-1-ol:NAD+ oxidoreductase, EC 1.1.1.1
   NAD + cis-3-Chloro-2-propene-1-ol <=> NADH + H+ + cis-3-Chloroallyl aldehyde  (cytosol)
   Genes: 1407052_._3_._peg_._1309 or 1407052_._3_._peg_._237 or 1407052_._3_._peg_._325 or 1407052_._3_._peg_._551 or 1407052_._3_._peg_._984
Subsystem: Chloroalkane and chloroalkene degradation

1. S-Adenosyl-L-methionine:5,7,4'-trihydroxyflavone 4'-O-methyltransferase, EC 2.1.1.75
   S-Adenosyl-L-methionine + Apigenin <=> S-Adenosyl-homocysteine + H+ + Acacetin  (cytosol)
   Genes: 1407052_._3_._peg_._1378
Subsystem: Flavone and flavonol biosynthesis

1. Farnesyl diphosphate:Isopentenyl diphosphate farnesyl cistransferase, EC 2.5.1.-
   Isopentenyldiphosphate + Farnesyldiphosphate => PPi + H+ + trans,trans,cis-Geranylgeranyl diphosphate  (cytosol)
   Genes: 1407052_._3_._peg_._1012
Subsystem: rubber biosynthesis

1. beta-alanyl-CoA ammonia-lyase (acryloyl-CoA-forming), EC 4.3.1.6
   beta-Alanyl-CoA <=> NH3 + Acrylyl-CoA  (cytosol)
   Genes: 1407052_._3_._peg_._1671
2. L-aspartate 1-carboxy-lyase (beta-alanine-forming), EC 4.1.1.11, 4.1.1.15
   L-Aspartate + H+ => CO2 + beta-Alanine  (cytosol)
   Genes: 1407052_._3_._peg_._559
Subsystem: beta-Alanine metabolism

1. nitrite:NADP+ oxidoreductase, EC 1.7.1.2, 1.7.1.3
   H2O + NADP + Nitrite <=> NADPH + H+ + Nitrate  (cytosol)
   Genes: 1407052_._3_._peg_._129
Subsystem: Nitrogen metabolism

1. dimethylallyl-diphosphate:leachianone-G 2''-dimethylallyltransferase, EC 2.5.1.71
   DMAPP + Leachianone G <=> PPi + H+ + Sophoraflavanone G  (cytosol)
   Genes: 1407052_._3_._peg_._1416
Subsystem: sophoraflavanone G biosynthesis

1. rxn11040, EC 1.1.1.343, 1.1.1.44
   NAD + 6-Phospho-D-gluconate <=> NADH + CO2 + D-Ribulose5-phosphate  (cytosol)
   Genes: 1407052_._3_._peg_._1946
Subsystem: heterolactic fermentation

1. F(1)-ATPase, EC 3.6.3.14, 7.1.2.2
   ADP [cytosol] + Phosphate [cytosol] + 4 H+ [extracellular] <=> H2O [cytosol] + ATP [cytosol] + 3 H+ [cytosol]
   Genes: 1407052_._3_._peg_._1834 and 1407052_._3_._peg_._1835 and 1407052_._3_._peg_._1836 and 1407052_._3_._peg_._1837 and 1407052_._3_._peg_._1838
Subsystem: ATP biosynthesis

1. alanine racemase, EC 5.1.1.1
   L-Alanine <=> D-Alanine  (cytosol)
   Genes: 1407052_._3_._peg_._870 or 1407052_._3_._peg_._1796
2. D-AlanineD-Alanine ligase (ADP-forming), EC 6.3.2.4
   ATP + 2 D-Alanine => ADP + Phosphate + H+ + Ala-Ala  (cytosol)
Subsystem: D-Alanine metabolism

1. CTP:3-deoxy-D-manno-octulosonate cytidylyltransferase, EC 2.7.7.38
   CTP + KDO => PPi + H+ + CMP-KDO  (cytosol)
   Genes: 1407052_._3_._peg_._1013
Subsystem: Lipopolysaccharide biosynthesis

1. D-lactate dehydrogenase, EC 1.1.-.-, 1.1.2.4, 1.1.5.-
   D-Lactate + Ubiquinone-8 => Pyruvate + Ubiquinol-8  (cytosol)
   Genes: 1407052_._3_._peg_._116 or 1407052_._3_._peg_._187 or 1407052_._3_._peg_._1957 or 1407052_._3_._peg_._1959 or 1407052_._3_._peg_._1989
Subsystem: superpathway of methylglyoxal degradation

1. dihydronicotinamide adenine dinucleotide-coenzyme Q reductase, EC 1.6.5.2, 1.6.5.3, 1.6.5.9
   NADH + H+ + Ubiquinone-8 => NAD + Ubiquinol-8  (cytosol)
   Genes: 1407052_._3_._peg_._665
Subsystem: aerobic respiration I (cytochrome c)

1. 2'-hydroxybiphenyl-2-sulfinate sulfohydrolase, EC 3.13.1.3
   H2O + 2'-Hydroxybiphenyl-2-sulfinate <=> Sulfite + 2-Biphenylol  (cytosol)
   Genes: 1407052_._3_._peg_._840
Subsystem: dibenzothiophene desulfurization

1. (3S)-3-Hydroxyacyl-CoA:NAD+ oxidoreductase, EC 1.1.1.35
   NAD + (Hydroxymethylphenyl)succinyl-CoA <=> NADH + H+ + Benzoylsuccinyl-CoA  (cytosol)
   Genes: 1407052_._3_._peg_._436
Subsystem: Toluene degradation

1. violaxanthin-neoxanthin isomerase (epoxide-opening), EC 5.3.99.9
   Violaxanthin <=> Neoxanthin  (cytosol)
   Genes: 1407052_._3_._peg_._1092 or 1407052_._3_._peg_._1787 or 1407052_._3_._peg_._820
2. violaxanthin-neoxanthin isomerase (epoxide-opening), EC 5.3.99.9
   9'-cis-Neoxanthin <=> 9-cis-Violaxanthin  (cytosol)
   Genes: 1407052_._3_._peg_._1092 or 1407052_._3_._peg_._1787 or 1407052_._3_._peg_._820
Subsystem: Carotenoid biosynthesis

1. (Z)-phenylacetaldehyde-oxime hydro-lyase, EC 4.99.1.7
   (Z)-Phenylacetaldehyde oxime <=> H2O + Benzyl cyanide  (cytosol)
   Genes: 1407052_._3_._peg_._870
Subsystem: Cyanoamino acid metabolism

1. Trichloroethanol:NAD+ oxidoreductase, EC 1.1.1.1
   NADH + H+ + Chloral hydrate <=> H2O + NAD + Trichloroethanol  (cytosol)
   Genes: 1407052_._3_._peg_._1309 or 1407052_._3_._peg_._237 or 1407052_._3_._peg_._325 or 1407052_._3_._peg_._551 or 1407052_._3_._peg_._984
Subsystem: Metabolism of xenobiotics by cytochrome P450

1. CMP-N-acetylneuraminate:alpha-N-acetylneuraminyl-2,3-beta-D-galactoside alpha-2,8-N-acetylneuraminyltransferase, EC 2.4.99.8
   CMP-N-acetylneuraminate + GM3 <=> CMP + H+ + GD3  (cytosol)
   Genes: 1407052_._3_._peg_._1400
Subsystem: Glycosphingolipid biosynthesis - ganglio series

1. S-methylmethionine homocysteine transmethylase, EC 2.1.1.10
   Homocysteine + S-Methyl-L-methionine <=> 2 L-Methionine + H+  (cytosol)
   Genes: 1407052_._3_._peg_._233
Subsystem: L-methionine salvage from L-homocysteine

1. 2-Isopentenyl-diphosphate:ATP delta2-isopentenyltransferase, EC 2.5.1.-, 2.5.1.112
   ATP + DMAPP <=> PPi + H+ + Isopentenyl-ATP  (cytosol)
   Genes: 1407052_._3_._peg_._1478
2. 2-Isopentenyl-diphosphate:ADP delta2-isopentenyltransferase, EC 2.5.1.-, 2.5.1.112
   ADP + DMAPP <=> PPi + H+ + Isopentenyl-ADP  (cytosol)
   Genes: 1407052_._3_._peg_._1478
Subsystem: Zeatin biosynthesis

1. rxn04658, EC 1.2.1.-
   NADPH + H+ + N2-Acetyl-L-aminoadipyl-delta-phosphate => NADP + Phosphate + N2-Acetyl-L-aminoadipate semialdehyde  (cytosol)
   Genes: 1407052_._3_._peg_._1074
Subsystem: L-lysine biosynthesis V

1. (2E,6E)-farnesyl-diphosphate lyase [(3E,6E)-alpha-farnesene-forming], EC 4.2.3.46
   Farnesyldiphosphate <=> PPi + H+ + alpha-Farnesene  (cytosol)
   Genes: 1407052_._3_._peg_._1995
Subsystem: Sesquiterpenoid and triterpenoid biosynthesis

1. 5-fluorouridine monophosphate:diphosphate phospho-alpha-D-ribosyl-transferase, EC 2.4.2.10
   PRPP + 5-FU <=> PPi + 5-Fluorouridine monophosphate  (cytosol)
   Genes: 1407052_._3_._peg_._1097 or 1407052_._3_._peg_._1098 or 1407052_._3_._peg_._1099 or 1407052_._3_._peg_._1100 or 1407052_._3_._peg_._1365
2. 5'-deoxy-5-fluorocytidine aminohydrolase, EC 3.5.4.5
   H2O + H+ + 5'-Deoxy-5-fluorocytidine <=> NH3 + Doxifluridine  (cytosol)
   Genes: 1407052_._3_._peg_._1403
Subsystem: Drug metabolism - other enzymes

1. AMID5, EC 3.5.1.4
   H2O + Acrylamide => NH3 + Acrylate  (cytosol)
   Genes: 1407052_._3_._peg_._918
Subsystem: Styrene degradation

1. methyloxaloacetate carboxy-lyase (2-oxobutanoate-forming), EC 4.1.1.3
   CO2 + 2-Oxobutyrate <=> H+ + Methyloxaloacetate  (cytosol)
   Genes: 1407052_._3_._peg_._1757
Subsystem: C5-Branched dibasic acid metabolism

1. 3,4-Dihydroxyphenylethyleneglycol:NAD+ oxidoreductase, EC 1.1.1.1
   NAD + 3,4-Dihydroxyphenylethyleneglycol <=> NADH + H+ + 3,4-Dihydroxymandelaldehyde  (cytosol)
   Genes: 1407052_._3_._peg_._1309 or 1407052_._3_._peg_._237 or 1407052_._3_._peg_._325 or 1407052_._3_._peg_._551 or 1407052_._3_._peg_._984
Subsystem: Tyrosine metabolism

1. ATP:Sedoheptulose 7-phosphate 1-phosphotransferase, EC 2.7.1.11
   ATP + Sedoheptulose7-phosphate <=> ADP + H+ + Sedoheptulose 1,7-bisphosphate  (cytosol)
   Genes: 1407052_._3_._peg_._1487 or 1407052_._3_._peg_._283
Subsystem: sedoheptulose bisphosphate bypass

1. dTDP-4-amino-4,6-dideoxy-D-glucose ammonia-lyase(dTDP-3-oxo-4,6-dideoxy-D-glucose-forming), EC 4.3.1.-
   dTDP-4-amino-4,6-dideoxy-D-glucose <=> NH3 + dTDP-3-oxo-4,6-dideoxy-D-glucose  (cytosol)
   Genes: 1407052_._3_._peg_._624
Subsystem: Polyketide sugar unit biosynthesis

1. D-glucose-6-phosphate:NADP+ 1-oxidoreductase, EC 1.1.1.363, 1.1.1.49
   NADP + D-glucose-6-phosphate <=> NADPH + H+ + 6-phospho-D-glucono-1-5-lactone  (cytosol)
   Genes: 1407052_._3_._peg_._517
Subsystem: pentose phosphate pathway (oxidative branch) I

1. S-adenosyl-L-methionine:S-adenosyl-L-methionine 3-amino-3-carboxypropyltransferase, EC 2.5.1.43
   3 S-Adenosyl-L-methionine <=> 4 H+ + 3 5-Methylthioadenosine + Nicotianamine  (cytosol)
   Genes: 1407052_._3_._peg_._912
Subsystem: 2'-deoxymugineic acid phytosiderophore biosynthesis

1. UDP-N-acetyl-D-glucosamine:undecaprenyl-phosphate N-acetyl-D-glucosamine phosphotransferase, EC 2.7.8.33
   UDP-N-acetylglucosamine + Undecaprenylphosphate => UMP + Undecaprenyl diphospho N-acetyl-glucosamine  (cytosol)
Subsystem: enterobacterial common antigen biosynthesis

1. hydrogen-sulfide:NADP+ oxidoreductase, EC 1.8.1.2, 1.8.2.2
   3 NADPH + 3 H+ + Sulfite => 3 H2O + 3 NADP + H2S  (cytosol)
Subsystem: Sulfur metabolism

1. (S)-3-methyl-2-oxopentanoate:NAD+ 2-oxidoreductase (CoA-methylbutanoylating), EC 1.2.1.-, 1.2.1.25
   NAD + CoA + 3MOP => NADH + CO2 + 2-Methylbutyryl-CoA  (cytosol)
Subsystem: L-isoleucine degradation I

1. 4-methyl-2-oxopentanoate:NAD+ oxidoreductase (CoA-mehtylpropanoylating), EC 1.2.1.25
   NAD + CoA + 4MOP => NADH + CO2 + Isovaleryl-CoA  (cytosol)
Subsystem: L-leucine degradation I